Terpenoid backbone biosynthesis in Bifidobacterium pseudolongum
Subsystem of Bifidobacterium_pseudolongum (ChildrenGutMicrobialGEMs), a genome-scale metabolic model of Bifidobacterium pseudolongum. It holds 12 reactions.

- H+ + NADPH + 1-Hydroxy-2-methyl-2-butenyl 4-diphosphate => Isopentenyldiphosphate + H2O + NADP in the cyrosol. isopentenyl-diphosphate:NAD(P)+ oxidoreductase (EC 1.17.1.2), no gene assigned.
- Isopentenyldiphosphate + Farnesyldiphosphate => PPi + Geranylgeranyl diphosphate in the cyrosol. trans,trans-Farnesyl-diphosphate:isopentenyl-diphosphate (EC 2.5.1.29), no gene assigned.
- 7 Isopentenyldiphosphate + trans,trans,cis-Geranylgeranyl diphosphate => 7 PPi + Bactoprenyl diphosphate in the cyrosol. di-trans,poly-cis-Decaprenyl-diphosphate:isopentenyl-diphosphate (EC 2.5.1.31), no gene assigned.
- Isopentenyldiphosphate + Geranyldiphosphate => PPi + Farnesyldiphosphate in the cyrosol. Geranyl-diphosphate:isopentenyl-diphosphate geranyltrans-transferase (EC 2.5.1.1), no gene assigned.
- Isopentenyldiphosphate + DMAPP => PPi + Geranyldiphosphate in the cyrosol. Dimethylallyl-diphosphate:isopentenyl-diphosphate (EC 2.5.1.1), no gene assigned.
- H+ + NADPH + 1-Hydroxy-2-methyl-2-butenyl 4-diphosphate => H2O + NADP + DMAPP in the cyrosol. dimethyallyl diphosphate:NADP+ oxidoreductase (EC 1.17.1.2), no gene assigned.
- NADP + 2-C-methyl-D-erythritol4-phosphate <=> H+ + NADPH + 1-deoxy-D-xylulose5-phosphate in the cyrosol. 1-Deoxy-D-xylulose-5-phosphate isomeroreductase (EC 1.1.1.267), no gene assigned.
- H+ + NADH + 1-Hydroxy-2-methyl-2-butenyl 4-diphosphate => Isopentenyldiphosphate + H2O + NAD in the cyrosol. 1-hydroxy-2-methyl-2-(E)-butenyl 4-diphosphate reductase (ipdp) (EC 1.17.1.2), no gene assigned.
- H+ + NADH + 1-Hydroxy-2-methyl-2-butenyl 4-diphosphate => H2O + NAD + DMAPP in the cyrosol. 1-hydroxy-2-methyl-2-(E)-butenyl 4-diphosphate reductase (dmpp) (EC 1.17.1.2), no gene assigned.
- CTP + 2-C-methyl-D-erythritol4-phosphate <=> PPi + 4--cytidine5-diphospho-2-C-methyl-D-erythritol in the cyrosol. CTP: 2-C-Methyl-D-erythritol 4-phosphate cytidylyltransferase (EC 2.7.7.60), no gene assigned.
- ATP + 4--cytidine5-diphospho-2-C-methyl-D-erythritol <=> ADP + 2-phospho-4--cytidine5-diphospho-2-C-methyl-D-erythritol in the cyrosol. ATP: 4-(Cytidine 5'-diphospho)-2-C-methyl-D-erythritol (EC 2.7.1.148), no gene assigned.
- 2-phospho-4--cytidine5-diphospho-2-C-methyl-D-erythritol <=> 2-C-methyl-D-erythritol2-4-cyclodiphosphate + CMP in the cyrosol. 2-Phospho-4-(cytidine 5'-diphospho)-2-C-methyl-D-erythritol (EC 4.6.1.12), no gene assigned.